Biosynthesis of secondary metabolites - Paenibacillus sp. URB8-2 (part 1 of 2)
KEGG pathway paub01110
Organism: Paenibacillus sp. URB8-2 (Prokaryotes > Bacteria > Bacilli > Paenibacillus)
The steps and any description are KEGG's general ones. This genome's genes are matched to them by orthology.
Only part of this genome's gene assignments is listed here.
Class: Pathway map

## Valine/isoleucine biosynthesis, pyruvate => valine / 2-oxobutanoate => isoleucine (module M00019, complete in this genome)
1) Pyruvate <=> (S)-2-Acetolactate. (S)-2-Acetolactate + CO2 <=> 2 Pyruvate (R00226, EC 2.2.1.6). Catalysed by acetolactate synthase I/II/III large subunit: ilvB (PUR_13720), PUR_27340; acetolactate synthase I/III small subunit: ilvH (PUR_13730).
2) (S)-2-Acetolactate <=> 3-Hydroxy-3-methyl-2-oxobutanoic acid (R05071, EC 1.1.1.86). Catalysed by ketol-acid reductoisomerase: ilvC2 (PUR_13740).
3) 3-Hydroxy-3-methyl-2-oxobutanoic acid <=> (R)-2,3-Dihydroxy-3-methylbutanoate. (R)-2,3-Dihydroxy-3-methylbutanoate + NADP+ <=> 3-Hydroxy-3-methyl-2-oxobutanoic acid + NADPH + H+ (R04440, EC 1.1.1.86). Catalysed by ketol-acid reductoisomerase: ilvC2.
* Alternative to steps 2-3: (S)-2-Acetolactate => (R)-2,3-Dihydroxy-3-methylbutanoate. (R)-2,3-Dihydroxy-3-methylbutanoate + NADP+ <=> (S)-2-Acetolactate + NADPH + H+ (R04439, EC 1.1.1.86). Catalysed by ketol-acid reductoisomerase: ilvC2.
4) (R)-2,3-Dihydroxy-3-methylbutanoate <=> 3-Methyl-2-oxobutanoic acid. (R)-2,3-Dihydroxy-3-methylbutanoate <=> 3-Methyl-2-oxobutanoic acid + H2O (R04441, EC 4.2.1.9). Catalysed by dihydroxy-acid dehydratase: ilvD_1 (PUR_17560), ilvD_2 (PUR_48980).
5) 3-Methyl-2-oxobutanoic acid <=> L-Valine. L-Valine + 2-Oxoglutarate <=> 3-Methyl-2-oxobutanoic acid + L-Glutamate (R01214, EC 2.6.1.42). Catalysed by branched-chain amino acid aminotransferase: ilvE (PUR_39130).
6) New starting compound: 2-Oxobutanoate <=> (S)-2-Aceto-2-hydroxybutanoate. Pyruvate + 2-Oxobutanoate <=> (S)-2-Aceto-2-hydroxybutanoate + CO2 (R08648, EC 2.2.1.6). Catalysed by acetolactate synthase I/II/III large subunit: ilvB, PUR_27340; acetolactate synthase I/III small subunit: ilvH.
7) (S)-2-Aceto-2-hydroxybutanoate <=> (R)-3-Hydroxy-3-methyl-2-oxopentanoate (R05069, EC 1.1.1.86). Catalysed by ketol-acid reductoisomerase: ilvC2.
8) (R)-3-Hydroxy-3-methyl-2-oxopentanoate <=> (R)-2,3-Dihydroxy-3-methylpentanoate. (R)-2,3-Dihydroxy-3-methylpentanoate + NADP+ <=> (R)-3-Hydroxy-3-methyl-2-oxopentanoate + NADPH + H+ (R05068, EC 1.1.1.86). Catalysed by ketol-acid reductoisomerase: ilvC2.
9) (R)-2,3-Dihydroxy-3-methylpentanoate <=> (S)-3-Methyl-2-oxopentanoic acid. (R)-2,3-Dihydroxy-3-methylpentanoate <=> (S)-3-Methyl-2-oxopentanoic acid + H2O (R05070, EC 4.2.1.9). Catalysed by dihydroxy-acid dehydratase: ilvD_1, ilvD_2.
10) (S)-3-Methyl-2-oxopentanoic acid <=> L-Isoleucine. L-Isoleucine + 2-Oxoglutarate <=> (S)-3-Methyl-2-oxopentanoic acid + L-Glutamate (R02199, EC 2.6.1.42). Catalysed by branched-chain amino acid aminotransferase: ilvE.

## Histidine biosynthesis, PRPP => histidine (module M00026, complete in this genome)
1) 5-Phospho-alpha-D-ribose 1-diphosphate <=> 1-(5-Phospho-D-ribosyl)-ATP. 1-(5-Phospho-D-ribosyl)-ATP + Diphosphate <=> ATP + 5-Phospho-alpha-D-ribose 1-diphosphate (R01071, EC 2.4.2.17). Catalysed by ATP phosphoribosyltransferase: hisG (PUR_01360); ATP phosphoribosyltransferase regulatory subunit: hisZ (PUR_01350).
2) 1-(5-Phospho-D-ribosyl)-ATP <=> Phosphoribosyl-AMP. 1-(5-Phospho-D-ribosyl)-ATP + H2O <=> Phosphoribosyl-AMP + Diphosphate (R04035, EC 3.6.1.31). Catalysed by phosphoribosyl-AMP cyclohydrolase / phosphoribosyl-ATP pyrophosphohydrolase: hisI (PUR_01420).
3) Phosphoribosyl-AMP <=> 5-(5-Phospho-D-ribosylaminoformimino)-1-(5-phosphoribosyl)-imidazole-4-carboxamide. Phosphoribosyl-AMP + H2O <=> 5-(5-Phospho-D-ribosylaminoformimino)-1-(5-phosphoribosyl)-imidazole-4-carboxamide (R04037, EC 3.5.4.19). Catalysed by phosphoribosyl-AMP cyclohydrolase / phosphoribosyl-ATP pyrophosphohydrolase: hisI.
4) 5-(5-Phospho-D-ribosylaminoformimino)-1-(5-phosphoribosyl)-imidazole-4-carboxamide <=> N-(5'-Phospho-D-1'-ribulosylformimino)-5-amino-1-(5''-phospho-D-ribosyl)-4-imidazolecarboxamide (R04640, EC 5.3.1.16). Catalysed by phosphoribosylformimino-5-aminoimidazole carboxamide ribotide isomerase: hisA (PUR_01400).
5) N-(5'-Phospho-D-1'-ribulosylformimino)-5-amino-1-(5''-phospho-D-ribosyl)-4-imidazolecarboxamide <=> D-erythro-1-(Imidazol-4-yl)glycerol 3-phosphate. N-(5'-Phospho-D-1'-ribulosylformimino)-5-amino-1-(5''-phospho-D-ribosyl)-4-imidazolecarboxamide + L-Glutamine <=> D-erythro-1-(Imidazol-4-yl)glycerol 3-phosphate + 1-(5'-Phosphoribosyl)-5-amino-4-imidazolecarboxamide + L-Glutamate (R04558, EC 4.3.2.10). Catalysed by imidazole glycerol-phosphate synthase subunit HisF: PUR_01410; imidazole glycerol-phosphate synthase subunit HisH: hisH (PUR_01390).
6) D-erythro-1-(Imidazol-4-yl)glycerol 3-phosphate <=> 3-(Imidazol-4-yl)-2-oxopropyl phosphate. D-erythro-1-(Imidazol-4-yl)glycerol 3-phosphate <=> 3-(Imidazol-4-yl)-2-oxopropyl phosphate + H2O (R03457, EC 4.2.1.19). Catalysed by imidazoleglycerol-phosphate dehydratase: hisB (PUR_01380).
7) 3-(Imidazol-4-yl)-2-oxopropyl phosphate <=> L-Histidinol phosphate. L-Histidinol phosphate + 2-Oxoglutarate <=> 3-(Imidazol-4-yl)-2-oxopropyl phosphate + L-Glutamate (R03243, EC 2.6.1.9). Catalysed by histidinol-phosphate aminotransferase: hisC_1 (PUR_20810), hisC_2 (PUR_21660), hisC_3 (PUR_27740), hisC_4 (PUR_33330).
8) L-Histidinol phosphate <=> L-Histidinol. L-Histidinol phosphate + H2O <=> L-Histidinol + Orthophosphate (R03013, EC 3.1.3.15). Catalysed by histidinol-phosphatase (PHP family): hisK_1 (PUR_01430), hisK_2 (PUR_41450).
9) L-Histidinol <=> L-Histidinal. L-Histidinol + NAD+ <=> L-Histidinal + NADH + H+ (R03012, EC 1.1.1.23). Catalysed by histidinol dehydrogenase: PUR_01370.
10) L-Histidinal <=> L-Histidine. L-Histidinal + H2O + NAD+ <=> L-Histidine + NADH + H+ (R01163, EC 1.1.1.23). Catalysed by histidinol dehydrogenase: PUR_01370.

## C5 isoprenoid biosynthesis, non-mevalonate pathway (module M00096, complete in this genome)
1) D-Glyceraldehyde 3-phosphate + Pyruvate <=> 1-Deoxy-D-xylulose 5-phosphate. Pyruvate + D-Glyceraldehyde 3-phosphate <=> 1-Deoxy-D-xylulose 5-phosphate + CO2 (R05636, EC 2.2.1.7). Catalysed by 1-deoxy-D-xylulose-5-phosphate synthase: dxs (PUR_35060).
2) 1-Deoxy-D-xylulose 5-phosphate <=> 2-C-Methyl-D-erythritol 4-phosphate. 2-C-Methyl-D-erythritol 4-phosphate + NADP+ <=> 1-Deoxy-D-xylulose 5-phosphate + NADPH + H+ (R05688, EC 1.1.1.267). Catalysed by 1-deoxy-D-xylulose-5-phosphate reductoisomerase: dxr2 (PUR_30750).
3) 2-C-Methyl-D-erythritol 4-phosphate <=> 4-(Cytidine 5'-diphospho)-2-C-methyl-D-erythritol. 2-C-Methyl-D-erythritol 4-phosphate + CTP <=> 4-(Cytidine 5'-diphospho)-2-C-methyl-D-erythritol + Diphosphate (R05633, EC 2.7.7.60). Catalysed by 2-C-methyl-D-erythritol 4-phosphate cytidylyltransferase / 2-C-methyl-D-erythritol 2,4-cyclodiphosphate synthase: ispDF (PUR_46480).
4) 4-(Cytidine 5'-diphospho)-2-C-methyl-D-erythritol <=> 2-Phospho-4-(cytidine 5'-diphospho)-2-C-methyl-D-erythritol. 4-(Cytidine 5'-diphospho)-2-C-methyl-D-erythritol + ATP <=> 2-Phospho-4-(cytidine 5'-diphospho)-2-C-methyl-D-erythritol + ADP (R05634, EC 2.7.1.148). Catalysed by 4-diphosphocytidyl-2-C-methyl-D-erythritol kinase: ispE (PUR_00320).
5) 2-Phospho-4-(cytidine 5'-diphospho)-2-C-methyl-D-erythritol <=> 2-C-Methyl-D-erythritol 2,4-cyclodiphosphate. 2-Phospho-4-(cytidine 5'-diphospho)-2-C-methyl-D-erythritol <=> 2-C-Methyl-D-erythritol 2,4-cyclodiphosphate + CMP (R05637, EC 4.6.1.12). Catalysed by 2-C-methyl-D-erythritol 4-phosphate cytidylyltransferase / 2-C-methyl-D-erythritol 2,4-cyclodiphosphate synthase: ispDF.
6) 2-C-Methyl-D-erythritol 2,4-cyclodiphosphate <=> 1-Hydroxy-2-methyl-2-butenyl 4-diphosphate. 2-C-Methyl-D-erythritol 2,4-cyclodiphosphate + 2 Reduced ferredoxin <=> 1-Hydroxy-2-methyl-2-butenyl 4-diphosphate + H2O + 2 Oxidized ferredoxin (R08689, EC 1.17.7.1). Catalysed by (E)-4-hydroxy-3-methylbut-2-enyl-diphosphate synthase: ispG (PUR_39900). Alternatively: 1-Hydroxy-2-methyl-2-butenyl 4-diphosphate + H2O + Oxidized flavodoxin <=> 2-C-Methyl-D-erythritol 2,4-cyclodiphosphate + Reduced flavodoxin (R10859, EC 1.17.7.3). Catalysed by (E)-4-hydroxy-3-methylbut-2-enyl-diphosphate synthase: ispG.
7) 1-Hydroxy-2-methyl-2-butenyl 4-diphosphate <=> Isopentenyl diphosphate. 1-Hydroxy-2-methyl-2-butenyl 4-diphosphate + 2 Reduced ferredoxin + 2 H+ <=> Isopentenyl diphosphate + 2 Oxidized ferredoxin + H2O (R05884, EC 1.17.7.4). Catalysed by 4-hydroxy-3-methylbut-2-en-1-yl diphosphate reductase: ispH (PUR_18140).
8) Isopentenyl diphosphate <=> Dimethylallyl diphosphate (R01123, EC 5.3.3.2). Catalysed by isopentenyl-diphosphate Delta-isomerase: fni (PUR_48300).

## Lysine biosynthesis, DAP aminotransferase pathway, aspartate => lysine (module M00527, complete in this genome)
1) L-Aspartate <=> 4-Phospho-L-aspartate. ATP + L-Aspartate <=> ADP + 4-Phospho-L-aspartate (R00480, EC 2.7.2.4). Catalysed by aspartate kinase: dapG (PUR_30520), PUR_35280.
2) 4-Phospho-L-aspartate <=> L-Aspartate 4-semialdehyde. L-Aspartate 4-semialdehyde + Orthophosphate + NADP+ <=> 4-Phospho-L-aspartate + NADPH + H+ (R02291, EC 1.2.1.11). Catalysed by aspartate-semialdehyde dehydrogenase: asd (PUR_34190).
3) L-Aspartate 4-semialdehyde <=> (2S,4S)-4-Hydroxy-2,3,4,5-tetrahydrodipicolinate. L-Aspartate 4-semialdehyde + Pyruvate <=> (2S,4S)-4-Hydroxy-2,3,4,5-tetrahydrodipicolinate + H2O (R10147, EC 4.3.3.7). Catalysed by 4-hydroxy-tetrahydrodipicolinate synthase: dapA_1 (PUR_30510), dapA1 (PUR_45270).
4) (2S,4S)-4-Hydroxy-2,3,4,5-tetrahydrodipicolinate <=> 2,3,4,5-Tetrahydrodipicolinate. 2,3,4,5-Tetrahydrodipicolinate + NAD+ + H2O <=> (2S,4S)-4-Hydroxy-2,3,4,5-tetrahydrodipicolinate + NADH + H+ (R04198, EC 1.17.1.8). Catalysed by 4-hydroxy-tetrahydrodipicolinate reductase: dapB_2 (PUR_33170). Alternatively: 2,3,4,5-Tetrahydrodipicolinate + NADP+ + H2O <=> (2S,4S)-4-Hydroxy-2,3,4,5-tetrahydrodipicolinate + NADPH + H+ (R04199, EC 1.17.1.8). Catalysed by 4-hydroxy-tetrahydrodipicolinate reductase: dapB_2.
5) 2,3,4,5-Tetrahydrodipicolinate <=> LL-2,6-Diaminoheptanedioate. Reaction R07613.
6) LL-2,6-Diaminoheptanedioate <=> meso-2,6-Diaminoheptanedioate (R02735, EC 5.1.1.7). Catalysed by diaminopimelate epimerase: PUR_23920.
7) meso-2,6-Diaminoheptanedioate <=> L-Lysine. meso-2,6-Diaminoheptanedioate <=> L-Lysine + CO2 (R00451, EC 4.1.1.20). Catalysed by diaminopimelate decarboxylase: lysA (PUR_34070).

## Shikimate pathway, phosphoenolpyruvate + erythrose-4P => chorismate (module M00022, complete in this genome)
1) Phosphoenolpyruvate + D-Erythrose 4-phosphate <=> 2-Dehydro-3-deoxy-D-arabino-heptonate 7-phosphate. Phosphoenolpyruvate + D-Erythrose 4-phosphate + H2O <=> 2-Dehydro-3-deoxy-D-arabino-heptonate 7-phosphate + Orthophosphate (R01826, EC 2.5.1.54). Catalysed by 3-deoxy-7-phosphoheptulonate synthase: aroF2 (PUR_18160); 3-deoxy-7-phosphoheptulonate synthase / chorismate mutase: aroA_2 (PUR_44920).
2) 2-Dehydro-3-deoxy-D-arabino-heptonate 7-phosphate <=> 3-Dehydroquinate. 2-Dehydro-3-deoxy-D-arabino-heptonate 7-phosphate <=> 3-Dehydroquinate + Orthophosphate (R03083, EC 4.2.3.4). Catalysed by 3-dehydroquinate synthase: aroB (PUR_33410).
3) 3-Dehydroquinate <=> 3-Dehydroshikimate. 3-Dehydroquinate <=> 3-Dehydroshikimate + H2O (R03084, EC 4.2.1.10). Catalysed by 3-dehydroquinate dehydratase I: aroD (PUR_09320).
4) 3-Dehydroshikimate <=> Shikimate. Shikimate + NADP+ <=> 3-Dehydroshikimate + NADPH + H+ (R02413, EC 1.1.1.25). Catalysed by shikimate dehydrogenase: aroE_2 (PUR_16070).
5) Shikimate <=> Shikimate 3-phosphate. ATP + Shikimate <=> ADP + Shikimate 3-phosphate (R02412, EC 2.7.1.71). Catalysed by shikimate kinase: aroK (PUR_23510).
6) Shikimate 3-phosphate <=> 5-O-(1-Carboxyvinyl)-3-phosphoshikimate. Phosphoenolpyruvate + Shikimate 3-phosphate <=> Orthophosphate + 5-O-(1-Carboxyvinyl)-3-phosphoshikimate (R03460, EC 2.5.1.19). Catalysed by 3-phosphoshikimate 1-carboxyvinyltransferase: aroA_1 (PUR_23530).
7) 5-O-(1-Carboxyvinyl)-3-phosphoshikimate <=> Chorismate. 5-O-(1-Carboxyvinyl)-3-phosphoshikimate <=> Chorismate + Orthophosphate (R01714, EC 4.2.3.5). Catalysed by chorismate synthase: aroC (PUR_33420).

## Riboflavin biosynthesis, plants and bacteria, GTP => riboflavin/FMN/FAD (module M00125, complete in this genome)
1) GTP <=> 2,5-Diamino-6-(5-phospho-D-ribosylamino)pyrimidin-4(3H)-one. GTP + 4 H2O <=> Formate + 2,5-Diamino-6-(5-phospho-D-ribosylamino)pyrimidin-4(3H)-one + 2 Orthophosphate (R00425, EC 3.5.4.25). Catalysed by GTP cyclohydrolase II: PUR_28180; 3,4-dihydroxy 2-butanone 4-phosphate synthase / GTP cyclohydrolase II: ribBA (PUR_33980).
2) 2,5-Diamino-6-(5-phospho-D-ribosylamino)pyrimidin-4(3H)-one <=> 5-Amino-6-(5'-phosphoribosylamino)uracil. 2,5-Diamino-6-(5-phospho-D-ribosylamino)pyrimidin-4(3H)-one + H2O <=> 5-Amino-6-(5'-phosphoribosylamino)uracil + Ammonia (R03459, EC 3.5.4.26). Catalysed by diaminohydroxyphosphoribosylaminopyrimidine deaminase / 5-amino-6-(5-phosphoribosylamino)uracil reductase: ribD (PUR_34000).
3) 5-Amino-6-(5'-phosphoribosylamino)uracil <=> 5-Amino-6-(5'-phospho-D-ribitylamino)uracil. 5-Amino-6-(5'-phospho-D-ribitylamino)uracil + NADP+ <=> 5-Amino-6-(5'-phosphoribosylamino)uracil + NADPH + H+ (R03458, EC 1.1.1.193). Catalysed by diaminohydroxyphosphoribosylaminopyrimidine deaminase / 5-amino-6-(5-phosphoribosylamino)uracil reductase: ribD.
4) 5-Amino-6-(5'-phospho-D-ribitylamino)uracil <=> 5-Amino-6-(1-D-ribitylamino)uracil. 5-Amino-6-(5'-phospho-D-ribitylamino)uracil + H2O <=> 5-Amino-6-(1-D-ribitylamino)uracil + Orthophosphate (R07280, EC 3.1.3.104). Catalysed by 5-amino-6-(5-phospho-D-ribitylamino)uracil phosphatase: ycsE (PUR_42500).
5) New starting compound: D-Ribulose 5-phosphate <=> L-3,4-Dihydroxybutan-2-one 4-phosphate. D-Ribulose 5-phosphate <=> L-3,4-Dihydroxybutan-2-one 4-phosphate + Formate (R07281, EC 4.1.99.12). Catalysed by 3,4-dihydroxy 2-butanone 4-phosphate synthase / GTP cyclohydrolase II: ribBA.
6) 5-Amino-6-(1-D-ribitylamino)uracil + L-3,4-Dihydroxybutan-2-one 4-phosphate <=> 6,7-Dimethyl-8-(D-ribityl)lumazine. 5-Amino-6-(1-D-ribitylamino)uracil + L-3,4-Dihydroxybutan-2-one 4-phosphate <=> 6,7-Dimethyl-8-(D-ribityl)lumazine + 2 H2O + Orthophosphate (R04457, EC 2.5.1.78). Catalysed by 6,7-dimethyl-8-ribityllumazine synthase: ribH (PUR_33970).
7) 6,7-Dimethyl-8-(D-ribityl)lumazine <=> Riboflavin. 2 6,7-Dimethyl-8-(D-ribityl)lumazine <=> Riboflavin + 5-Amino-6-(1-D-ribitylamino)uracil (R00066, EC 2.5.1.9). Catalysed by riboflavin synthase: ribB (PUR_33990).
8) Riboflavin <=> FMN. Reaction R00549.
9) FMN <=> FAD. Reaction R00161.

## Threonine biosynthesis, aspartate => homoserine => threonine (module M00018, complete in this genome)
1) L-Aspartate <=> 4-Phospho-L-aspartate. Reaction R00480 (dapG, PUR_35280), as in step 1 of module M00527.
2) 4-Phospho-L-aspartate <=> L-Aspartate 4-semialdehyde. Reaction R02291 (asd), as in step 2 of module M00527.
3) L-Aspartate 4-semialdehyde <=> L-Homoserine. L-Homoserine + NAD+ <=> L-Aspartate 4-semialdehyde + NADH + H+ (R01773, EC 1.1.1.3). Catalysed by homoserine dehydrogenase: hom (PUR_39160). Alternatively: L-Homoserine + NADP+ <=> L-Aspartate 4-semialdehyde + NADPH + H+ (R01775, EC 1.1.1.3). Catalysed by homoserine dehydrogenase: hom.
4) L-Homoserine <=> O-Phospho-L-homoserine. ATP + L-Homoserine <=> ADP + O-Phospho-L-homoserine (R01771, EC 2.7.1.39). Catalysed by homoserine kinase: thrB (PUR_39150).
5) O-Phospho-L-homoserine <=> L-Threonine. O-Phospho-L-homoserine + H2O <=> L-Threonine + Orthophosphate (R01466, EC 4.2.3.1). Catalysed by threonine synthase: thrC (PUR_09400).

## Pantothenate biosynthesis, valine/L-aspartate => pantothenate (module M00119, complete in this genome)
1) L-Valine <=> 3-Methyl-2-oxobutanoic acid. Reaction R01214 (ilvE), as in step 5 of module M00019.
2) 3-Methyl-2-oxobutanoic acid <=> 2-Dehydropantoate. 5,10-Methylenetetrahydrofolate + 3-Methyl-2-oxobutanoic acid + H2O <=> Tetrahydrofolate + 2-Dehydropantoate (R01226, EC 2.1.2.11). Catalysed by 3-methyl-2-oxobutanoate hydroxymethyltransferase: panB (PUR_33100).
3) 2-Dehydropantoate <=> (R)-Pantoate. (R)-Pantoate + NADP+ <=> 2-Dehydropantoate + NADPH + H+ (R02472, EC 1.1.1.169). Catalysed by 2-dehydropantoate 2-reductase: panE (PUR_36810).
4) New starting compound: L-Aspartate <=> beta-Alanine. L-Aspartate <=> beta-Alanine + CO2 (R00489, EC 4.1.1.11). Catalysed by aspartate 1-decarboxylase: PUR_33080.
5) (R)-Pantoate + beta-Alanine <=> Pantothenate. ATP + (R)-Pantoate + beta-Alanine <=> AMP + Diphosphate + Pantothenate (R02473, EC 6.3.2.1). Catalysed by pantoate--beta-alanine ligase: panC (PUR_33090).

## Heme biosynthesis, archaea, siroheme => heme (module M00847, complete in this genome)
1) Siroheme <=> 12,18-Didecarboxysiroheme. Siroheme <=> 12,18-Didecarboxysiroheme + 2 CO2 (R12000, EC 4.1.1.111). Catalysed by siroheme decarboxylase: PUR_27640.
2) 12,18-Didecarboxysiroheme <=> Fe-coproporphyrin III (R12001). Catalysed by Fe-coproporphyrin III synthase: PUR_27660.
3) Fe-coproporphyrin III <=> Heme. Fe-coproporphyrin III + 2 S-Adenosyl-L-methionine <=> Heme + 2 CO2 + 2 5'-Deoxyadenosine + 2 L-Methionine (R12002, EC 1.3.98.6). Catalysed by AdoMet-dependent heme synthase: PUR_27650. Alternatively: Fe-coproporphyrin III + 2 Hydrogen peroxide <=> Heme + 2 CO2 + 4 H2O (R11522, EC 1.3.98.5). Catalysed by hydrogen peroxide-dependent heme synthase: ywfI (PUR_41660).

## C10-C20 isoprenoid biosynthesis, bacteria (module M00364, complete in this genome)
1) Dimethylallyl diphosphate + Isopentenyl diphosphate <=> Geranyl diphosphate. Dimethylallyl diphosphate + Isopentenyl diphosphate <=> Diphosphate + Geranyl diphosphate (R01658, EC 2.5.1.1). Catalysed by geranylgeranyl diphosphate synthase, type II: ispA (PUR_35070).
2) Geranyl diphosphate + Isopentenyl diphosphate <=> trans,trans-Farnesyl diphosphate. Geranyl diphosphate + Isopentenyl diphosphate <=> Diphosphate + trans,trans-Farnesyl diphosphate (R02003, EC 2.5.1.10). Catalysed by geranylgeranyl diphosphate synthase, type II: ispA.
3) trans,trans-Farnesyl diphosphate + Isopentenyl diphosphate <=> Geranylgeranyl diphosphate. trans,trans-Farnesyl diphosphate + Isopentenyl diphosphate <=> Diphosphate + Geranylgeranyl diphosphate (R02061, EC 2.5.1.29). Catalysed by geranylgeranyl diphosphate synthase, type II: ispA.

## Leucine biosynthesis, 2-oxoisovalerate => 2-oxoisocaproate (module M00432, complete in this genome)
1) 3-Methyl-2-oxobutanoic acid + Acetyl-CoA <=> alpha-Isopropylmalate. Reaction R01213.
2) alpha-Isopropylmalate <=> (2R,3S)-3-Isopropylmalate. alpha-Isopropylmalate <=> 2-Isopropylmaleate + H2O (R03968, EC 4.2.1.33). Catalysed by 3-isopropylmalate/(R)-2-methylmalate dehydratase large subunit: leuC (PUR_32860); 3-isopropylmalate/(R)-2-methylmalate dehydratase small subunit: leuD (PUR_32850). Then: (2R,3S)-3-Isopropylmalate <=> 2-Isopropylmaleate + H2O (R04001, EC 4.2.1.33). Catalysed by 3-isopropylmalate/(R)-2-methylmalate dehydratase large subunit: leuC; 3-isopropylmalate/(R)-2-methylmalate dehydratase small subunit: leuD.
3) (2R,3S)-3-Isopropylmalate => 4-Methyl-2-oxopentanoate. (2R,3S)-3-Isopropylmalate + NAD+ <=> (2S)-2-Isopropyl-3-oxosuccinate + NADH + H+ (R04426, EC 1.1.1.85). Catalysed by 3-isopropylmalate dehydrogenase: leuB (PUR_13860). Then: 4-Methyl-2-oxopentanoate + CO2 <=> (2S)-2-Isopropyl-3-oxosuccinate (R01652). Non-enzymatic.

## dTDP-L-Rha biosynthesis, Glc-1P => dTDP-L-Rha (module M00793, complete in this genome)
1) D-Glucose 1-phosphate <=> dTDP-glucose. dTTP + D-Glucose 1-phosphate <=> Diphosphate + dTDP-glucose (R02328, EC 2.7.7.24). Catalysed by glucose-1-phosphate thymidylyltransferase: PUR_40770, rfbA_1 (PUR_41120), rfbA_2 (PUR_46990).
2) dTDP-glucose <=> dTDP-4-oxo-6-deoxy-D-glucose. dTDP-glucose <=> dTDP-4-oxo-6-deoxy-D-glucose + H2O (R06513, EC 4.2.1.46). Catalysed by dTDP-glucose 4,6-dehydratase: PUR_46840.
3) dTDP-4-oxo-6-deoxy-D-glucose <=> dTDP-4-dehydro-beta-L-rhamnose. Reaction R06514.
4) dTDP-4-dehydro-beta-L-rhamnose <=> dTDP-L-rhamnose. dTDP-L-rhamnose + NADP+ <=> dTDP-4-dehydro-beta-L-rhamnose + NADPH + H+ (R02777, EC 1.1.1.133). Catalysed by dTDP-4-dehydrorhamnose reductase: PUR_40660, rbfD (PUR_46830).

## Cysteine biosynthesis, serine => cysteine (module M00021, complete in this genome)
1) L-Serine <=> O-Acetyl-L-serine. L-Serine + Acetyl-CoA <=> O-Acetyl-L-serine + CoA (R00586, EC 2.3.1.30). Catalysed by serine O-acetyltransferase: cysE (PUR_46460).
2) O-Acetyl-L-serine + Hydrogen sulfide <=> L-Cysteine. O-Acetyl-L-serine + Hydrogen sulfide <=> L-Cysteine + Acetate (R00897, EC 2.5.1.47). Catalysed by cysteine synthase: cysK_1 (PUR_00640), PUR_12440, cysK_2 (PUR_22930), PUR_25410, cysK_3 (PUR_25460).

## Heme biosynthesis, plants and bacteria, glutamate => heme (module M00121, partly present)
1) L-Glutamate <=> L-Glutamyl-tRNA(Glu). tRNA(Glu) + L-Glutamate + ATP <=> L-Glutamyl-tRNA(Glu) + Diphosphate + AMP (R05578, EC 6.1.1.17). Catalysed by glutamyl-tRNA synthetase: gluQ (PUR_26280).
2) L-Glutamyl-tRNA(Glu) <=> (S)-4-Amino-5-oxopentanoate. L-Glutamyl-tRNA(Glu) + NADPH + H+ <=> (S)-4-Amino-5-oxopentanoate + tRNA(Glu) + NADP+ (R04109, EC 1.2.1.70). Catalysed by glutamyl-tRNA reductase: hemA (PUR_39660).
3) (S)-4-Amino-5-oxopentanoate <=> 5-Aminolevulinate. 5-Aminolevulinate <=> (S)-4-Amino-5-oxopentanoate (R02272, EC 5.4.3.8). Catalysed by glutamate-1-semialdehyde 2,1-aminomutase: hemL1 (PUR_06650), hemL (PUR_39560).
4) 5-Aminolevulinate <=> Porphobilinogen. 2 5-Aminolevulinate <=> Porphobilinogen + 2 H2O (R00036, EC 4.2.1.24). Catalysed by porphobilinogen synthase: hemB (PUR_39570).
5) Porphobilinogen <=> Hydroxymethylbilane. 4 Porphobilinogen + H2O <=> Hydroxymethylbilane + 4 Ammonia (R00084, EC 2.5.1.61). Catalysed by hydroxymethylbilane synthase: hemC (PUR_39630).
6) Hydroxymethylbilane <=> Uroporphyrinogen III. Hydroxymethylbilane <=> Uroporphyrinogen III + H2O (R03165, EC 4.2.1.75). Catalysed by uroporphyrinogen-III synthase: yjjA (PUR_48640); uroporphyrinogen III methyltransferase / synthase: PUR_39620.
7) Uroporphyrinogen III <=> Coproporphyrinogen III. Uroporphyrinogen III <=> Coproporphyrinogen III + 4 CO2 (R03197, EC 4.1.1.37). Catalysed by uroporphyrinogen decarboxylase: hemE (PUR_21070).
8) Coproporphyrinogen III <=> Protoporphyrinogen IX. Reaction R03220 or R06895.
9) Protoporphyrinogen IX <=> Protoporphyrin. Protoporphyrinogen IX + 3 Oxygen <=> Protoporphyrin + 3 Hydrogen peroxide (R03222, EC 1.3.3.4). Catalysed by protoporphyrinogen/coproporphyrinogen III oxidase: hemY (PUR_21090). Alternatively: Protoporphyrinogen IX + 3 Quinone <=> Protoporphyrin + 3 Hydroquinone (R09489, EC 1.3.5.3). Catalysed by menaquinone-dependent protoporphyrinogen oxidase: PUR_28920.
10) Protoporphyrin <=> Heme. Protoporphyrin + Fe2+ <=> Heme + 2 H+ (R00310, EC 4.98.1.1). Catalysed by protoporphyrin/coproporphyrin ferrochelatase: hemH (PUR_21080).

## Siroheme biosynthesis, glutamyl-tRNA => siroheme (module M00846, partly present)
1) L-Glutamyl-tRNA(Glu) <=> (S)-4-Amino-5-oxopentanoate. Reaction R04109 (hemA), as in step 2 of module M00121.
2) (S)-4-Amino-5-oxopentanoate <=> 5-Aminolevulinate. Reaction R02272 (hemL1, hemL), as in step 3 of module M00121.
3) 5-Aminolevulinate <=> Porphobilinogen. Reaction R00036 (hemB), as in step 4 of module M00121.
4) Porphobilinogen <=> Hydroxymethylbilane. Reaction R00084 (hemC), as in step 5 of module M00121.
5) Hydroxymethylbilane <=> Uroporphyrinogen III. Reaction R03165 (yjjA, PUR_39620), as in step 6 of module M00121.
6) Uroporphyrinogen III <=> Precorrin 2. 2 S-Adenosyl-L-methionine + Uroporphyrinogen III <=> 2 S-Adenosyl-L-homocysteine + Precorrin 2 (R03194, EC 2.1.1.107). Catalysed by uroporphyrin-III C-methyltransferase: PUR_25820; uroporphyrinogen III methyltransferase / synthase: PUR_39620.
7) Precorrin 2 <=> Sirohydrochlorin. Precorrin 2 + NAD+ <=> Sirohydrochlorin + NADH + H+ (R03947, EC 1.3.1.76). Catalysed by precorrin-2 dehydrogenase: cysG (PUR_39640).
8) Sirohydrochlorin <=> Siroheme. Reaction R02864.

## Ornithine-ammonia cycle (module M00978, partly present)
1) Ammonia <=> L-Glutamine. ATP + L-Glutamate + Ammonia <=> ADP + Orthophosphate + L-Glutamine (R00253, EC 6.3.1.2). Catalysed by glutamine synthetase: glnA_1 (PUR_18170), glnA_2 (PUR_29610).
2) L-Glutamine <=> Carbamoyl phosphate. 2 ATP + L-Glutamine + HCO3- + H2O <=> 2 ADP + Orthophosphate + L-Glutamate + Carbamoyl phosphate (R00575, EC 6.3.5.5). Catalysed by carbamoyl-phosphate synthase large subunit: pyrAB (PUR_36370); carbamoyl-phosphate synthase small subunit: pyrAA (PUR_36380).
3) Carbamoyl phosphate <=> L-Citrulline. Carbamoyl phosphate + L-Ornithine <=> Orthophosphate + L-Citrulline (R01398, EC 2.1.3.3). Catalysed by ornithine carbamoyltransferase: argF (PUR_47500).
4) L-Citrulline <=> N-(L-Arginino)succinate. ATP + L-Citrulline + L-Aspartate <=> AMP + Diphosphate + N-(L-Arginino)succinate (R01954, EC 6.3.4.5). Catalysed by argininosuccinate synthase: argG (PUR_47490).
5) N-(L-Arginino)succinate <=> L-Arginine. N-(L-Arginino)succinate <=> Fumarate + L-Arginine (R01086, EC 4.3.2.1). Catalysed by argininosuccinate lyase: argH (PUR_47480).
6) L-Arginine <=> CO2 + Ammonia. Reaction R13308.

## Glyoxylate cycle (module M00012, partly present)
1) Acetyl-CoA + Oxaloacetate <=> Citrate. Citrate + CoA <=> Acetyl-CoA + H2O + Oxaloacetate (R00351, EC 2.3.3.5). Catalysed by 2-methylcitrate synthase: citZ (PUR_19140).
2) Citrate <=> cis-Aconitate. Citrate <=> cis-Aconitate + H2O (R01325, EC 4.2.1.3). Catalysed by aconitate hydratase A / 2-methylisocitrate dehydratase: acoA_1 (PUR_06550).
3) cis-Aconitate <=> Isocitrate. Isocitrate <=> cis-Aconitate + H2O (R01900, EC 4.2.1.3). Catalysed by aconitate hydratase A / 2-methylisocitrate dehydratase: acoA_1.
4) Isocitrate <=> Glyoxylate. Reaction R00479.
5) Acetyl-CoA + Glyoxylate => (S)-Malate. Reaction R00472 or R00473 then R10612.
6) (S)-Malate <=> Oxaloacetate. (S)-Malate + NAD+ <=> Oxaloacetate + NADH + H+ (R00342, EC 1.1.1.37). Catalysed by malate dehydrogenase: mdh (PUR_19160).

## Phenylalanine biosynthesis, chorismate => phenylpyruvate => phenylalanine (module M00024, partly present)
1) Chorismate <=> Prephenate (R01715, EC 5.4.99.5). Catalysed by chorismate mutase: aroH (PUR_33400); chorismate mutase: PUR_39170; 3-deoxy-7-phosphoheptulonate synthase / chorismate mutase: aroA_2.
2) Prephenate <=> Phenylpyruvate. Prephenate <=> Phenylpyruvate + H2O + CO2 (R01373, EC 4.2.1.51). Catalysed by prephenate dehydratase: pheA (PUR_39140).
3) Phenylpyruvate <=> L-Phenylalanine. L-Phenylalanine + 2-Oxoglutarate <=> Phenylpyruvate + L-Glutamate (R00694, EC 2.6.1.1, 2.6.1.9). Catalysed by aspartate aminotransferase: PUR_45280; histidinol-phosphate aminotransferase: hisC_1, hisC_2, hisC_3, hisC_4.

## Trehalose biosynthesis, D-glucose-1P => trehalose (module M00565, partly present)
1) D-Glucose 1-phosphate <=> ADP-glucose. ATP + D-Glucose 1-phosphate <=> Diphosphate + ADP-glucose (R00948, EC 2.7.7.27). Catalysed by glucose-1-phosphate adenylyltransferase: glgC_1 (PUR_06280), glgD (PUR_06290), glgC_2 (PUR_29170).
2) ADP-glucose <=> Amylose. ADP-glucose + Amylose <=> ADP + Amylose (R02421, EC 2.4.1.21). Catalysed by starch synthase: glgA (PUR_29150).
3) Amylose <=> Starch (R02110, EC 2.4.1.18). Catalysed by 1,4-alpha-glucan branching enzyme: PUR_29160.
4) Starch <=> Maltodextrin. Reaction R11261.
5) Maltodextrin <=> 1-alpha-D-[(1->4)-alpha-D-Glucosyl](n-1)-alpha-D-glucopyranoside. Reaction R01824.
6) 1-alpha-D-[(1->4)-alpha-D-Glucosyl](n-1)-alpha-D-glucopyranoside <=> alpha,alpha-Trehalose. Reaction R11256.

## Further reactions
* trans-Anhydromevalonate 5-phosphate <=> Isopentenyl phosphate. trans-Anhydromevalonate 5-phosphate <=> Isopentenyl phosphate + CO2 (R12895, EC 4.1.1.126). Catalysed by flavin prenyltransferase: ubiX (PUR_33480).
* Chorismate <=> 2-Amino-2-deoxyisochorismate. 2-Amino-2-deoxyisochorismate + L-Glutamate <=> Chorismate + L-Glutamine (R08956, EC 2.6.1.86). Catalysed by 2-amino-4-deoxychorismate synthase: trpE_1 (PUR_02950).
* Hydrogen peroxide <=> Oxygen. 2 Hydrogen peroxide <=> Oxygen + 2 H2O (R00009, EC 1.11.1.6). Catalysed by catalase: katA (PUR_09290).
* Glyoxylate + L-Glutamate <=> 2-Oxoglutarate + Glycine. Glycine + 2-Oxoglutarate <=> Glyoxylate + L-Glutamate (R00372, EC 2.6.1.44). Catalysed by alanine-glyoxylate transaminase / (R)-3-amino-2-methylpropionate-pyruvate transaminase: PUR_04400.
* Glycine <=> L-Serine. 5,10-Methylenetetrahydrofolate + Glycine + H2O <=> Tetrahydrofolate + L-Serine (R00945, EC 2.1.2.1). Catalysed by glycine hydroxymethyltransferase: glyA (PUR_48180).
* Hydroxypyruvate <=> D-Glycerate. D-Glycerate + NAD+ <=> Hydroxypyruvate + NADH + H+ (R01388, EC 1.1.1.81). Catalysed by glyoxylate/hydroxypyruvate/2-ketogluconate reductase: PUR_50080.
* Hydroxypyruvate <=> D-Glycerate. D-Glycerate + NADP+ <=> Hydroxypyruvate + NADPH + H+ (R01392, EC 1.1.1.79, 1.1.1.81). Catalysed by glyoxylate/hydroxypyruvate/2-ketogluconate reductase: PUR_50080.
* Glycine <=> Ammonia. Glycine + Tetrahydrofolate + NAD+ <=> 5,10-Methylenetetrahydrofolate + Ammonia + CO2 + NADH + H+ (R01221, EC 1.4.1.27). Catalysed by glycine cleavage system P protein (glycine dehydrogenase) subunit 1: gcvPA (PUR_47140); dihydrolipoyl dehydrogenase: pdhD (PUR_29310), bfmBC (PUR_34690), acoL (PUR_42790); glycine cleavage system T protein (aminomethyltransferase): gcvT (PUR_47130); glycine cleavage system H protein: gcvH (PUR_47120).
* Demethylmenaquinol <=> Menaquinol. Demethylmenaquinol + S-Adenosyl-L-methionine <=> Menaquinol + S-Adenosyl-L-homocysteine (R09736, EC 2.1.1.163). Catalysed by demethylmenaquinone methyltransferase / 2-methoxy-6-polyprenyl-1,4-benzoquinol methylase: menG (PUR_33500).
* 4-Hydroxy-3-polyprenylbenzoate <=> 2-Polyprenylphenol. 2-Polyprenylphenol + CO2 <=> 4-Hydroxy-3-polyprenylbenzoate (R04985, EC 4.1.1.98). Catalysed by flavin prenyltransferase: ubiX.
* 2-Methoxy-6-all-trans-polyprenyl-1,4-benzoquinol <=> 5-Methoxy-2-methyl-3-(all-trans-polyprenyl)benzene-1,4-diol. S-Adenosyl-L-methionine + 2-Methoxy-6-all-trans-polyprenyl-1,4-benzoquinol <=> S-Adenosyl-L-homocysteine + 5-Methoxy-2-methyl-3-(all-trans-polyprenyl)benzene-1,4-diol (R09737, EC 2.1.1.201). Catalysed by demethylmenaquinone methyltransferase / 2-methoxy-6-polyprenyl-1,4-benzoquinol methylase: menG.
* D-Fructose 6-phosphate <=> D-Mannose 6-phosphate. D-Mannose 6-phosphate <=> D-Fructose 6-phosphate (R00772, EC 5.3.1.8). Catalysed by mannose-6-phosphate isomerase: pmi (PUR_13540).
* D-Mannose 1-phosphate <=> GDP-mannose. GTP + D-Mannose 1-phosphate <=> Diphosphate + GDP-mannose (R00885, EC 2.7.7.13). Catalysed by mannose-1-phosphate guanylyltransferase: PUR_10310, manC (PUR_40560).
* Anthraniloyl-CoA <=> 2-Methylquinolin-4-ol. Anthraniloyl-CoA + 2 Malonyl-CoA <=> 2-Methylquinolin-4-ol + 3 CO2 + 3 CoA (R12049, EC 2.3.1.-). Catalysed by acyl carrier protein: acpA (PUR_26050).
* Indoleglycerol phosphate <=> Indole. Indoleglycerol phosphate <=> Indole + D-Glyceraldehyde 3-phosphate (R02340, EC 4.2.1.20). Catalysed by tryptophan synthase alpha chain: trpA (PUR_33340).
* L-Methionine <=> S-Adenosyl-L-methionine. Orthophosphate + Diphosphate + S-Adenosyl-L-methionine <=> ATP + L-Methionine + H2O (R00177, EC 2.5.1.6). Catalysed by S-adenosylmethionine synthetase: metK_1 (PUR_36080), metK_2 (PUR_45110), metK_3 (PUR_47830).
* Chorismate <=> Anthranilate. Chorismate + Ammonia <=> Anthranilate + Pyruvate + H2O (R00985, EC 4.1.3.27). Catalysed by anthranilate synthase component I: trpE_2 (PUR_33390).
* Chorismate <=> Anthranilate. Chorismate + L-Glutamine <=> Anthranilate + Pyruvate + L-Glutamate (R00986, EC 4.1.3.27). Catalysed by anthranilate synthase component I: trpE_2.
* Anthranilate <=> N-(5-Phospho-D-ribosyl)anthranilate. N-(5-Phospho-D-ribosyl)anthranilate + Diphosphate <=> Anthranilate + 5-Phospho-alpha-D-ribose 1-diphosphate (R01073, EC 2.4.2.18). Catalysed by anthranilate phosphoribosyltransferase: trpD (PUR_33380).
* N-(5-Phospho-D-ribosyl)anthranilate <=> 1-(2-Carboxyphenylamino)-1-deoxy-D-ribulose 5-phosphate (R03509, EC 5.3.1.24). Catalysed by phosphoribosylanthranilate isomerase: trpF (PUR_33360).
* 1-(2-Carboxyphenylamino)-1-deoxy-D-ribulose 5-phosphate <=> Indoleglycerol phosphate. 1-(2-Carboxyphenylamino)-1-deoxy-D-ribulose 5-phosphate <=> Indoleglycerol phosphate + CO2 + H2O (R03508, EC 4.1.1.48). Catalysed by indole-3-glycerol phosphate synthase: trpC (PUR_33370).
* Indoleglycerol phosphate <=> L-Tryptophan. L-Serine + Indoleglycerol phosphate <=> L-Tryptophan + D-Glyceraldehyde 3-phosphate + H2O (R02722, EC 4.2.1.20). Catalysed by tryptophan synthase alpha chain: trpA.
* L-Arogenate <=> L-Phenylalanine. L-Arogenate <=> L-Phenylalanine + H2O + CO2 (R00691, EC 4.2.1.51). Catalysed by prephenate dehydratase: pheA.
* trans,trans-Farnesyl diphosphate <=> di-trans,poly-cis-Undecaprenyl diphosphate. trans,trans-Farnesyl diphosphate + 8 Isopentenyl diphosphate <=> di-trans,poly-cis-Undecaprenyl diphosphate + 8 Diphosphate (R06447, EC 2.5.1.31). Catalysed by undecaprenyl diphosphate synthase: uppS (PUR_30770).
* trans,trans-Farnesyl diphosphate <=> all-trans-Heptaprenyl diphosphate. trans,trans-Farnesyl diphosphate + 4 Isopentenyl diphosphate <=> all-trans-Heptaprenyl diphosphate + 4 Diphosphate (R09247, EC 2.5.1.30). Catalysed by heptaprenyl diphosphate synthase component 1: PUR_33510.
* Acyl-carrier protein + Malonyl-CoA <=> Malonyl-[acyl-carrier protein]. Malonyl-CoA + Acyl-carrier protein <=> CoA + Malonyl-[acyl-carrier protein] (R01626, EC 2.3.1.39). Catalysed by [acyl-carrier-protein] S-malonyltransferase: fabD (PUR_26030).
* Acetyl-CoA <=> Malonyl-CoA. ATP + Acetyl-CoA + HCO3- <=> ADP + Orthophosphate + Malonyl-CoA (R00742, EC 6.4.1.2). Catalysed by acetyl-CoA carboxylase, biotin carboxylase subunit: accC (PUR_35160); acetyl-CoA carboxylase carboxyl transferase subunit alpha: accA (PUR_19080); acetyl-CoA carboxylase carboxyl transferase subunit beta: accD (PUR_19070); acetyl-CoA carboxylase biotin carboxyl carrier protein: PUR_35170.
* Acetate <=> Acetyl-CoA. ATP + Acetate + CoA <=> AMP + Diphosphate + Acetyl-CoA (R00235, EC 6.2.1.1). Catalysed by acetyl-CoA synthetase: acsA_1 (PUR_08310), acsA_2 (PUR_23650).
* cis-beta-D-Glucosyl-2-hydroxycinnamate <=> cis-2-Hydroxycinnamate. cis-beta-D-Glucosyl-2-hydroxycinnamate + H2O <=> cis-2-Hydroxycinnamate + D-Glucose (R04998, EC 3.2.1.21). Catalysed by beta-glucosidase: PUR_17550.
* Malonyl-CoA <=> Dodecanoyl-[acyl-carrier protein]. Malonyl-CoA + Acetyl-CoA <=> Dodecanoyl-[acyl-carrier protein] (R11671). Catalysed by 3-oxoacyl-[acyl-carrier protein] reductase: fabG_2 (PUR_20170), PUR_49360; enoyl-[acyl-carrier protein] reductase I: fabI (PUR_06600); [acyl-carrier-protein] S-malonyltransferase: fabD.
* L-Aspartate <=> Oxaloacetate. L-Aspartate + 2-Oxoglutarate <=> Oxaloacetate + L-Glutamate (R00355, EC 2.6.1.1). Catalysed by aspartate aminotransferase: PUR_45280.
